Methane metabolism in [Ruminococcaceae] bacterium D16 / Clostridiales bacterium Choco116 (metagenomic species pangenome msp_0385)
Subsystem of Gut microbiome atlas model msp_0385, a genome-scale metabolic model of [Ruminococcaceae] bacterium D16 / Clostridiales bacterium Choco116 (metagenomic species pangenome msp_0385). It holds 7 reactions.
The model file names no subsystems; reactions are grouped by the subsystem or pathway that their identifiers have in BiGG, VMH, KEGG or MetaCyc, so a group may be only a fragment of its pathway.

1. rxn03644, EC 5.-.-.-
   D-arabino-6-Phospho-hex-3-ulose <-> D-fructose-6-phosphate  (cytosol)

2. ATP:D-fructose-6-phosphate 1-phosphotransferase, EC 2.7.1.11
   ATP + D-fructose-6-phosphate -> ADP + D-fructose-1,6-bisphosphate  (cytosol)

3. D-Fructose-1,6-bisphosphate 1-phosphohydrolase, EC 3.1.3.11
   H2O + D-fructose-1,6-bisphosphate -> Phosphate + H+ + D-fructose-6-phosphate  (cytosol)

4. D-Fructose-1,6-bisphosphate D-glyceraldehyde-3-phosphate-lyase, EC 4.1.2.13
   D-fructose-1,6-bisphosphate <-> Glycerone-phosphate + Glyceraldehyde3-phosphate  (cytosol)

5. Hydrogen:(acceptor) oxidoreductase, EC 1.12.98.1
   Coenzyme F420 + H2 -> Reduced coenzyme F420  (cytosol)

6. rxn07849, EC 1.2.99.5
   H2O + Formylmethanofuran <-> Formate + Methanofuran  (cytosol)

7. Formate:NADP+ oxidoreductase, EC 1.2.1.43
   NADP + Formate -> NADPH + CO2  (cytosol)